One subsystem of ecModel_batch (SysBioChalmers/EnzymeConstrained_humanModels), a genome-scale metabolic model of Homo sapiens: 3275 reactions and 360 genes (part 13 of 14).

reaction | equation | compartment | EC | gene rule | PMID
Transport of 1-Octadeca-Trienoylglycerophosphocholine, Sn1-Lpc (18:3, Delta 9, 12, 15) (No2) | 2.1786e-06 prot_P98198 [extracellular] + pmet_PCHOLN183_HSABCt [cytosol] => ADP [cytosol] + H+ [cytosol] + Pi [cytosol] + 1-Octadeca-Trienoylglycerophosphocholine, Sn1-Lpc (18:3, Delta 9, 12, 15) [extracellular] | several | - | ATP8B2 | -
Transport of 1-Octadeca-Trienoylglycerophosphocholine, Sn1-Lpc (18:3, Delta 9, 12, 15) (No3) | 2.1786e-06 prot_O95477 [extracellular] + pmet_PCHOLN183_HSABCt [cytosol] => ADP [cytosol] + H+ [cytosol] + Pi [cytosol] + 1-Octadeca-Trienoylglycerophosphocholine, Sn1-Lpc (18:3, Delta 9, 12, 15) [extracellular] | several | - | ABCA1 | -
Transport of 1-Octadeca-Trienoylglycerophosphocholine, Sn1-Lpc (18:3, Delta 6, 9, 12), Vescicular | 1-Octadeca-Trienoylglycerophosphocholine, Sn1-Lpc (18:3, Delta 6, 9, 12) [extracellular] => 1-Octadeca-Trienoylglycerophosphocholine, Sn1-Lpc (18:3, Delta 6, 9, 12) [cytosol] | several | - | - | -
Transport of 1-Octadeca-Trienoylglycerophosphocholine, Sn1-Lpc (18:3, Delta 6, 9, 12) (arm) | ATP + H2O + 1-Octadeca-Trienoylglycerophosphocholine, Sn1-Lpc (18:3, Delta 6, 9, 12) => pmet_PCHOLN1836_HSABCt | cytosol | - | ATP8B1 or ATP8B2 or ABCA1 | -
Transport of 1-Octadeca-Trienoylglycerophosphocholine, Sn1-Lpc (18:3, Delta 6, 9, 12) (No1) | 2.1786e-06 prot_O43520 [extracellular] + pmet_PCHOLN1836_HSABCt [cytosol] => ADP [cytosol] + H+ [cytosol] + Pi [cytosol] + 1-Octadeca-Trienoylglycerophosphocholine, Sn1-Lpc (18:3, Delta 6, 9, 12) [extracellular] | several | - | ATP8B1 | -
Transport of 1-Octadeca-Trienoylglycerophosphocholine, Sn1-Lpc (18:3, Delta 6, 9, 12) (No2) | 2.1786e-06 prot_P98198 [extracellular] + pmet_PCHOLN1836_HSABCt [cytosol] => ADP [cytosol] + H+ [cytosol] + Pi [cytosol] + 1-Octadeca-Trienoylglycerophosphocholine, Sn1-Lpc (18:3, Delta 6, 9, 12) [extracellular] | several | - | ATP8B2 | -
Transport of 1-Octadeca-Trienoylglycerophosphocholine, Sn1-Lpc (18:3, Delta 6, 9, 12) (No3) | 2.1786e-06 prot_O95477 [extracellular] + pmet_PCHOLN1836_HSABCt [cytosol] => ADP [cytosol] + H+ [cytosol] + Pi [cytosol] + 1-Octadeca-Trienoylglycerophosphocholine, Sn1-Lpc (18:3, Delta 6, 9, 12) [extracellular] | several | - | ABCA1 | -
Transport of 1-NoNADecanoylglycerophosphocholine, Sn1-Lpc (19:0), Vescicular | 1-Nonadecanoylglycerophosphocholine, Sn1-Lpc (19:0) [extracellular] => 1-Nonadecanoylglycerophosphocholine, Sn1-Lpc (19:0) [cytosol] | several | 3.6.3.44, 3.6.3.1 | - | -
Transport of 1-NoNADecanoylglycerophosphocholine, Sn1-Lpc (19:0) (arm) | ATP + H2O + 1-Nonadecanoylglycerophosphocholine, Sn1-Lpc (19:0) => pmet_PCHOLN19_HSABCt | cytosol | - | ATP8B1 or ATP8B2 or ABCA1 | -
Transport of 1-NoNADecanoylglycerophosphocholine, Sn1-Lpc (19:0) (No1) | 2.1786e-06 prot_O43520 [extracellular] + pmet_PCHOLN19_HSABCt [cytosol] => ADP [cytosol] + H+ [cytosol] + Pi [cytosol] + 1-Nonadecanoylglycerophosphocholine, Sn1-Lpc (19:0) [extracellular] | several | - | ATP8B1 | -
Transport of 1-NoNADecanoylglycerophosphocholine, Sn1-Lpc (19:0) (No2) | 2.1786e-06 prot_P98198 [extracellular] + pmet_PCHOLN19_HSABCt [cytosol] => ADP [cytosol] + H+ [cytosol] + Pi [cytosol] + 1-Nonadecanoylglycerophosphocholine, Sn1-Lpc (19:0) [extracellular] | several | - | ATP8B2 | -
Transport of 1-NoNADecanoylglycerophosphocholine, Sn1-Lpc (19:0) (No3) | 2.1786e-06 prot_O95477 [extracellular] + pmet_PCHOLN19_HSABCt [cytosol] => ADP [cytosol] + H+ [cytosol] + Pi [cytosol] + 1-Nonadecanoylglycerophosphocholine, Sn1-Lpc (19:0) [extracellular] | several | - | ABCA1 | -
Transport of 1-Eicosenoylglycerophosphocholine (Delta 11) , Sn1-Lpc (20:1), Vescicular | 1-Eicosenoylglycerophosphocholine (Delta 11) ,Sn1-Lpc (20:1) [extracellular] => 1-Eicosenoylglycerophosphocholine (Delta 11) ,Sn1-Lpc (20:1) [cytosol] | several | 3.6.3.44, 3.6.3.1 | - | -
Transport of 1-Eicosenoylglycerophosphocholine (Delta 11) , Sn1-Lpc (20:1) (arm) | ATP + H2O + 1-Eicosenoylglycerophosphocholine (Delta 11) ,Sn1-Lpc (20:1) => pmet_PCHOLN201_HSABCt | cytosol | - | ATP8B1 or ATP8B2 or ABCA1 | -
Transport of 1-Eicosenoylglycerophosphocholine (Delta 11) , Sn1-Lpc (20:1) (No1) | 2.1786e-06 prot_O43520 [extracellular] + pmet_PCHOLN201_HSABCt [cytosol] => ADP [cytosol] + H+ [cytosol] + Pi [cytosol] + 1-Eicosenoylglycerophosphocholine (Delta 11) ,Sn1-Lpc (20:1) [extracellular] | several | - | ATP8B1 | -
Transport of 1-Eicosenoylglycerophosphocholine (Delta 11) , Sn1-Lpc (20:1) (No2) | 2.1786e-06 prot_P98198 [extracellular] + pmet_PCHOLN201_HSABCt [cytosol] => ADP [cytosol] + H+ [cytosol] + Pi [cytosol] + 1-Eicosenoylglycerophosphocholine (Delta 11) ,Sn1-Lpc (20:1) [extracellular] | several | - | ATP8B2 | -
Transport of 1-Eicosenoylglycerophosphocholine (Delta 11) , Sn1-Lpc (20:1) (No3) | 2.1786e-06 prot_O95477 [extracellular] + pmet_PCHOLN201_HSABCt [cytosol] => ADP [cytosol] + H+ [cytosol] + Pi [cytosol] + 1-Eicosenoylglycerophosphocholine (Delta 11) ,Sn1-Lpc (20:1) [extracellular] | several | - | ABCA1 | -
Transport of 1-Dihomo-Linolenoylglycerophosphocholine (20:3, Delta 8, 11, 14), Lysopc A C20:3, Vescicular | 1-Dihomo-Linolenoylglycerophosphocholine (20:3, Delta 8, 11, 14), Lysopc A C20:3 [extracellular] => 1-Dihomo-Linolenoylglycerophosphocholine (20:3, Delta 8, 11, 14), Lysopc A C20:3 [cytosol] | several | 3.6.3.44, 3.6.3.1 | - | -
Transport of 1-Dihomo-Linolenoylglycerophosphocholine (20:3, Delta 8, 11, 14), Lysopc A C20:3 (arm) | ATP + H2O + 1-Dihomo-Linolenoylglycerophosphocholine (20:3, Delta 8, 11, 14), Lysopc A C20:3 => pmet_PCHOLN203_HSABCt | cytosol | - | ATP8B1 or ATP8B2 or ABCA1 | -
Transport of 1-Dihomo-Linolenoylglycerophosphocholine (20:3, Delta 8, 11, 14), Lysopc A C20:3 (No1) | 2.1786e-06 prot_O43520 [extracellular] + pmet_PCHOLN203_HSABCt [cytosol] => ADP [cytosol] + H+ [cytosol] + Pi [cytosol] + 1-Dihomo-Linolenoylglycerophosphocholine (20:3, Delta 8, 11, 14), Lysopc A C20:3 [extracellular] | several | - | ATP8B1 | -
Transport of 1-Dihomo-Linolenoylglycerophosphocholine (20:3, Delta 8, 11, 14), Lysopc A C20:3 (No2) | 2.1786e-06 prot_P98198 [extracellular] + pmet_PCHOLN203_HSABCt [cytosol] => ADP [cytosol] + H+ [cytosol] + Pi [cytosol] + 1-Dihomo-Linolenoylglycerophosphocholine (20:3, Delta 8, 11, 14), Lysopc A C20:3 [extracellular] | several | - | ATP8B2 | -
Transport of 1-Dihomo-Linolenoylglycerophosphocholine (20:3, Delta 8, 11, 14), Lysopc A C20:3 (No3) | 2.1786e-06 prot_O95477 [extracellular] + pmet_PCHOLN203_HSABCt [cytosol] => ADP [cytosol] + H+ [cytosol] + Pi [cytosol] + 1-Dihomo-Linolenoylglycerophosphocholine (20:3, Delta 8, 11, 14), Lysopc A C20:3 [extracellular] | several | - | ABCA1 | -
Transport of 1-Eicosatetraenoylglycerophosphocholine (Delta 8, 11, 14, 17), Sn1-Lpc (20:4), Vescicular | 1-Eicosatetraenoylglycerophosphocholine (Delta 8, 11, 14, 17), Sn1-Lpc (20:4) [extracellular] => 1-Eicosatetraenoylglycerophosphocholine (Delta 8, 11, 14, 17), Sn1-Lpc (20:4) [cytosol] | several | 3.6.3.44, 3.6.3.1 | - | -
Transport of 1-Eicosatetraenoylglycerophosphocholine (Delta 8, 11, 14, 17), Sn1-Lpc (20:4) (arm) | ATP + H2O + 1-Eicosatetraenoylglycerophosphocholine (Delta 8, 11, 14, 17), Sn1-Lpc (20:4) => pmet_PCHOLN204_HSABCt | cytosol | - | ATP8B1 or ATP8B2 or ABCA1 | -
Transport of 1-Eicosatetraenoylglycerophosphocholine (Delta 8, 11, 14, 17), Sn1-Lpc (20:4) (No1) | 2.1786e-06 prot_O43520 [extracellular] + pmet_PCHOLN204_HSABCt [cytosol] => ADP [cytosol] + H+ [cytosol] + Pi [cytosol] + 1-Eicosatetraenoylglycerophosphocholine (Delta 8, 11, 14, 17), Sn1-Lpc (20:4) [extracellular] | several | - | ATP8B1 | -
Transport of 1-Eicosatetraenoylglycerophosphocholine (Delta 8, 11, 14, 17), Sn1-Lpc (20:4) (No2) | 2.1786e-06 prot_P98198 [extracellular] + pmet_PCHOLN204_HSABCt [cytosol] => ADP [cytosol] + H+ [cytosol] + Pi [cytosol] + 1-Eicosatetraenoylglycerophosphocholine (Delta 8, 11, 14, 17), Sn1-Lpc (20:4) [extracellular] | several | - | ATP8B2 | -
Transport of 1-Eicosatetraenoylglycerophosphocholine (Delta 8, 11, 14, 17), Sn1-Lpc (20:4) (No3) | 2.1786e-06 prot_O95477 [extracellular] + pmet_PCHOLN204_HSABCt [cytosol] => ADP [cytosol] + H+ [cytosol] + Pi [cytosol] + 1-Eicosatetraenoylglycerophosphocholine (Delta 8, 11, 14, 17), Sn1-Lpc (20:4) [extracellular] | several | - | ABCA1 | -
Transport of 1-Eicosapentenoylglycerophosphocholine (Delta 5, 8, 11, 14, 17), Sn1-Lpc (20:5), Vescicular | 1-Eicosapentenoylglycerophosphocholine (Delta 5, 8, 11, 14, 17), Sn1-Lpc (20:5) [extracellular] => 1-Eicosapentenoylglycerophosphocholine (Delta 5, 8, 11, 14, 17), Sn1-Lpc (20:5) [cytosol] | several | 3.6.3.44, 3.6.3.1 | - | -
Transport of 1-Eicosapentenoylglycerophosphocholine (Delta 5, 8, 11, 14, 17), Sn1-Lpc (20:5) (arm) | ATP + H2O + 1-Eicosapentenoylglycerophosphocholine (Delta 5, 8, 11, 14, 17), Sn1-Lpc (20:5) => pmet_PCHOLN205_HSABCt | cytosol | - | ATP8B1 or ATP8B2 or ABCA1 | -
Transport of 1-Eicosapentenoylglycerophosphocholine (Delta 5, 8, 11, 14, 17), Sn1-Lpc (20:5) (No1) | 2.1786e-06 prot_O43520 [extracellular] + pmet_PCHOLN205_HSABCt [cytosol] => ADP [cytosol] + H+ [cytosol] + Pi [cytosol] + 1-Eicosapentenoylglycerophosphocholine (Delta 5, 8, 11, 14, 17), Sn1-Lpc (20:5) [extracellular] | several | - | ATP8B1 | -
Transport of 1-Eicosapentenoylglycerophosphocholine (Delta 5, 8, 11, 14, 17), Sn1-Lpc (20:5) (No2) | 2.1786e-06 prot_P98198 [extracellular] + pmet_PCHOLN205_HSABCt [cytosol] => ADP [cytosol] + H+ [cytosol] + Pi [cytosol] + 1-Eicosapentenoylglycerophosphocholine (Delta 5, 8, 11, 14, 17), Sn1-Lpc (20:5) [extracellular] | several | - | ATP8B2 | -
Transport of 1-Eicosapentenoylglycerophosphocholine (Delta 5, 8, 11, 14, 17), Sn1-Lpc (20:5) (No3) | 2.1786e-06 prot_O95477 [extracellular] + pmet_PCHOLN205_HSABCt [cytosol] => ADP [cytosol] + H+ [cytosol] + Pi [cytosol] + 1-Eicosapentenoylglycerophosphocholine (Delta 5, 8, 11, 14, 17), Sn1-Lpc (20:5) [extracellular] | several | - | ABCA1 | -
Transport of 1-Docosatetraenoylglycerophosphocholine (Delta 7, 10, 13, 16), Sn1-Lpc (22:4), Vescicular | 1-Docosatetraenoylglycerophosphocholine (Delta 7, 10, 13, 16), Sn1-Lpc (22:4) [extracellular] => 1-Docosatetraenoylglycerophosphocholine (Delta 7, 10, 13, 16), Sn1-Lpc (22:4) [cytosol] | several | 3.6.3.44, 3.6.3.1 | - | -
Transport of 1-Docosatetraenoylglycerophosphocholine (Delta 7, 10, 13, 16), Sn1-Lpc (22:4) (arm) | ATP + H2O + 1-Docosatetraenoylglycerophosphocholine (Delta 7, 10, 13, 16), Sn1-Lpc (22:4) => pmet_PCHOLN224_HSABCt | cytosol | - | ATP8B1 or ATP8B2 or ABCA1 | -
Transport of 1-Docosatetraenoylglycerophosphocholine (Delta 7, 10, 13, 16), Sn1-Lpc (22:4) (No1) | 2.1786e-06 prot_O43520 [extracellular] + pmet_PCHOLN224_HSABCt [cytosol] => ADP [cytosol] + H+ [cytosol] + Pi [cytosol] + 1-Docosatetraenoylglycerophosphocholine (Delta 7, 10, 13, 16), Sn1-Lpc (22:4) [extracellular] | several | - | ATP8B1 | -
Transport of 1-Docosatetraenoylglycerophosphocholine (Delta 7, 10, 13, 16), Sn1-Lpc (22:4) (No2) | 2.1786e-06 prot_P98198 [extracellular] + pmet_PCHOLN224_HSABCt [cytosol] => ADP [cytosol] + H+ [cytosol] + Pi [cytosol] + 1-Docosatetraenoylglycerophosphocholine (Delta 7, 10, 13, 16), Sn1-Lpc (22:4) [extracellular] | several | - | ATP8B2 | -
Transport of 1-Docosatetraenoylglycerophosphocholine (Delta 7, 10, 13, 16), Sn1-Lpc (22:4) (No3) | 2.1786e-06 prot_O95477 [extracellular] + pmet_PCHOLN224_HSABCt [cytosol] => ADP [cytosol] + H+ [cytosol] + Pi [cytosol] + 1-Docosatetraenoylglycerophosphocholine (Delta 7, 10, 13, 16), Sn1-Lpc (22:4) [extracellular] | several | - | ABCA1 | -
Transport of 1-Docosapentenoylglycerophosphocholine (Delta 7, 10, 13, 16, 19), Sn1-Lpc (22:5)-W3, Vescicular | 1-Docosapentenoylglycerophosphocholine (Delta 7, 10, 13, 16, 19), Sn1-Lpc (22:5)-W3 [extracellular] => 1-Docosapentenoylglycerophosphocholine (Delta 7, 10, 13, 16, 19), Sn1-Lpc (22:5)-W3 [cytosol] | several | 3.6.3.44, 3.6.3.1 | - | -
Transport of 1-Docosapentenoylglycerophosphocholine (Delta 7, 10, 13, 16, 19), Sn1-Lpc (22:5)-W3 (arm) | ATP + H2O + 1-Docosapentenoylglycerophosphocholine (Delta 7, 10, 13, 16, 19), Sn1-Lpc (22:5)-W3 => pmet_PCHOLN225_HSABCt | cytosol | - | ATP8B1 or ATP8B2 or ABCA1 | -
Transport of 1-Docosapentenoylglycerophosphocholine (Delta 7, 10, 13, 16, 19), Sn1-Lpc (22:5)-W3 (No1) | 2.1786e-06 prot_O43520 [extracellular] + pmet_PCHOLN225_HSABCt [cytosol] => ADP [cytosol] + H+ [cytosol] + Pi [cytosol] + 1-Docosapentenoylglycerophosphocholine (Delta 7, 10, 13, 16, 19), Sn1-Lpc (22:5)-W3 [extracellular] | several | - | ATP8B1 | -
Transport of 1-Docosapentenoylglycerophosphocholine (Delta 7, 10, 13, 16, 19), Sn1-Lpc (22:5)-W3 (No2) | 2.1786e-06 prot_P98198 [extracellular] + pmet_PCHOLN225_HSABCt [cytosol] => ADP [cytosol] + H+ [cytosol] + Pi [cytosol] + 1-Docosapentenoylglycerophosphocholine (Delta 7, 10, 13, 16, 19), Sn1-Lpc (22:5)-W3 [extracellular] | several | - | ATP8B2 | -
Transport of 1-Docosapentenoylglycerophosphocholine (Delta 7, 10, 13, 16, 19), Sn1-Lpc (22:5)-W3 (No3) | 2.1786e-06 prot_O95477 [extracellular] + pmet_PCHOLN225_HSABCt [cytosol] => ADP [cytosol] + H+ [cytosol] + Pi [cytosol] + 1-Docosapentenoylglycerophosphocholine (Delta 7, 10, 13, 16, 19), Sn1-Lpc (22:5)-W3 [extracellular] | several | - | ABCA1 | -
Transport of 1-Docosapentenoylglycerophosphocholine (Delta 4, 7, 10, 13, 16), Sn1-Lpc (22:5)-W6, Vescicular | 1-Docosapentenoylglycerophosphocholine (Delta 4, 7, 10, 13, 16), Sn1-Lpc (22:5)-W6 [extracellular] => 1-Docosapentenoylglycerophosphocholine (Delta 4, 7, 10, 13, 16), Sn1-Lpc (22:5)-W6 [cytosol] | several | 3.6.3.44, 3.6.3.1 | - | -
Transport of 1-Docosapentenoylglycerophosphocholine (Delta 4, 7, 10, 13, 16), Sn1-Lpc (22:5)-W6 (arm) | ATP + H2O + 1-Docosapentenoylglycerophosphocholine (Delta 4, 7, 10, 13, 16), Sn1-Lpc (22:5)-W6 => pmet_PCHOLN2254_HSABCt | cytosol | - | ATP8B1 or ATP8B2 or ABCA1 | -
Transport of 1-Docosapentenoylglycerophosphocholine (Delta 4, 7, 10, 13, 16), Sn1-Lpc (22:5)-W6 (No1) | 2.1786e-06 prot_O43520 [extracellular] + pmet_PCHOLN2254_HSABCt [cytosol] => ADP [cytosol] + H+ [cytosol] + Pi [cytosol] + 1-Docosapentenoylglycerophosphocholine (Delta 4, 7, 10, 13, 16), Sn1-Lpc (22:5)-W6 [extracellular] | several | - | ATP8B1 | -
Transport of 1-Docosapentenoylglycerophosphocholine (Delta 4, 7, 10, 13, 16), Sn1-Lpc (22:5)-W6 (No2) | 2.1786e-06 prot_P98198 [extracellular] + pmet_PCHOLN2254_HSABCt [cytosol] => ADP [cytosol] + H+ [cytosol] + Pi [cytosol] + 1-Docosapentenoylglycerophosphocholine (Delta 4, 7, 10, 13, 16), Sn1-Lpc (22:5)-W6 [extracellular] | several | - | ATP8B2 | -
Transport of 1-Docosapentenoylglycerophosphocholine (Delta 4, 7, 10, 13, 16), Sn1-Lpc (22:5)-W6 (No3) | 2.1786e-06 prot_O95477 [extracellular] + pmet_PCHOLN2254_HSABCt [cytosol] => ADP [cytosol] + H+ [cytosol] + Pi [cytosol] + 1-Docosapentenoylglycerophosphocholine (Delta 4, 7, 10, 13, 16), Sn1-Lpc (22:5)-W6 [extracellular] | several | - | ABCA1 | -
Transport of 1-Docosahexenoylglycerophosphocholine (Delta 4, 7, 10, 13, 16, 19), Sn1-Lpc (22:6), Vescicular | 1-Docosahexenoylglycerophosphocholine (Delta 4, 7, 10, 13, 16, 19), Sn1-Lpc (22:6) [extracellular] => 1-Docosahexenoylglycerophosphocholine (Delta 4, 7, 10, 13, 16, 19), Sn1-Lpc (22:6) [cytosol] | several | 3.6.3.44, 3.6.3.1 | - | -
Transport of 1-Docosahexenoylglycerophosphocholine (Delta 4, 7, 10, 13, 16, 19), Sn1-Lpc (22:6) (arm) | ATP + H2O + 1-Docosahexenoylglycerophosphocholine (Delta 4, 7, 10, 13, 16, 19), Sn1-Lpc (22:6) => pmet_PCHLN225_HSABCt | cytosol | - | ATP8B1 or ATP8B2 or ABCA1 | -
Transport of 1-Docosahexenoylglycerophosphocholine (Delta 4, 7, 10, 13, 16, 19), Sn1-Lpc (22:6) (No1) | 2.1786e-06 prot_O43520 [extracellular] + pmet_PCHLN225_HSABCt [cytosol] => ADP [cytosol] + H+ [cytosol] + Pi [cytosol] + 1-Docosahexenoylglycerophosphocholine (Delta 4, 7, 10, 13, 16, 19), Sn1-Lpc (22:6) [extracellular] | several | - | ATP8B1 | -
Transport of 1-Docosahexenoylglycerophosphocholine (Delta 4, 7, 10, 13, 16, 19), Sn1-Lpc (22:6) (No2) | 2.1786e-06 prot_P98198 [extracellular] + pmet_PCHLN225_HSABCt [cytosol] => ADP [cytosol] + H+ [cytosol] + Pi [cytosol] + 1-Docosahexenoylglycerophosphocholine (Delta 4, 7, 10, 13, 16, 19), Sn1-Lpc (22:6) [extracellular] | several | - | ATP8B2 | -
Transport of 1-Docosahexenoylglycerophosphocholine (Delta 4, 7, 10, 13, 16, 19), Sn1-Lpc (22:6) (No3) | 2.1786e-06 prot_O95477 [extracellular] + pmet_PCHLN225_HSABCt [cytosol] => ADP [cytosol] + H+ [cytosol] + Pi [cytosol] + 1-Docosahexenoylglycerophosphocholine (Delta 4, 7, 10, 13, 16, 19), Sn1-Lpc (22:6) [extracellular] | several | - | ABCA1 | -
Transport of 1-Lignocericylglycerophosphocholine (24:0), Lysopc A C24, Vescicular | 1-Lignocericylglycerophosphocholine (24:0), Lysopc A C24 [extracellular] => 1-Lignocericylglycerophosphocholine (24:0), Lysopc A C24 [cytosol] | several | 3.6.3.44, 3.6.3.1 | - | -
Transport of 1-Lignocericylglycerophosphocholine (24:0), Lysopc A C24 (arm) | ATP + H2O + 1-Lignocericylglycerophosphocholine (24:0), Lysopc A C24 => pmet_PCHOLN264_HSABCt | cytosol | - | ATP8B1 or ATP8B2 or ABCA1 | -
Transport of 1-Lignocericylglycerophosphocholine (24:0), Lysopc A C24 (No1) | 2.1786e-06 prot_O43520 [extracellular] + pmet_PCHOLN264_HSABCt [cytosol] => ADP [cytosol] + H+ [cytosol] + Pi [cytosol] + 1-Lignocericylglycerophosphocholine (24:0), Lysopc A C24 [extracellular] | several | - | ATP8B1 | -
Transport of 1-Lignocericylglycerophosphocholine (24:0), Lysopc A C24 (No2) | 2.1786e-06 prot_P98198 [extracellular] + pmet_PCHOLN264_HSABCt [cytosol] => ADP [cytosol] + H+ [cytosol] + Pi [cytosol] + 1-Lignocericylglycerophosphocholine (24:0), Lysopc A C24 [extracellular] | several | - | ATP8B2 | -
Transport of 1-Lignocericylglycerophosphocholine (24:0), Lysopc A C24 (No3) | 2.1786e-06 prot_O95477 [extracellular] + pmet_PCHOLN264_HSABCt [cytosol] => ADP [cytosol] + H+ [cytosol] + Pi [cytosol] + 1-Lignocericylglycerophosphocholine (24:0), Lysopc A C24 [extracellular] | several | - | ABCA1 | -
Transport of 1-Oleoylglycerophosphocholine (Delta 9), Vescicular | 1-Oleoylglycerophosphocholine (Delta 9) [extracellular] => 1-Oleoylglycerophosphocholine (Delta 9) [cytosol] | several | 3.6.3.44, 3.6.3.1 | - | -
Transport of 1-Oleoylglycerophosphocholine (Delta 9) (arm) | ATP + H2O + 1-Oleoylglycerophosphocholine (Delta 9) => pmet_PCHOLOLE_HSABCt | cytosol | - | ATP8B1 or ATP8B2 or ABCA1 | -
Transport of 1-Oleoylglycerophosphocholine (Delta 9) (No1) | 2.1786e-06 prot_O43520 [extracellular] + pmet_PCHOLOLE_HSABCt [cytosol] => ADP [cytosol] + H+ [cytosol] + Pi [cytosol] + 1-Oleoylglycerophosphocholine (Delta 9) [extracellular] | several | - | ATP8B1 | -
Transport of 1-Oleoylglycerophosphocholine (Delta 9) (No2) | 2.1786e-06 prot_P98198 [extracellular] + pmet_PCHOLOLE_HSABCt [cytosol] => ADP [cytosol] + H+ [cytosol] + Pi [cytosol] + 1-Oleoylglycerophosphocholine (Delta 9) [extracellular] | several | - | ATP8B2 | -
Transport of 1-Oleoylglycerophosphocholine (Delta 9) (No3) | 2.1786e-06 prot_O95477 [extracellular] + pmet_PCHOLOLE_HSABCt [cytosol] => ADP [cytosol] + H+ [cytosol] + Pi [cytosol] + 1-Oleoylglycerophosphocholine (Delta 9) [extracellular] | several | - | ABCA1 | -
Transport of 1-Palmitoylglycerophosphocholine, Vescicular | 1-Palmitoylglycerophosphocholine [extracellular] => 1-Palmitoylglycerophosphocholine [cytosol] | several | 3.6.3.44, 3.6.3.1 | - | -
Transport of 1-Palmitoylglycerophosphocholine (arm) | ATP + H2O + 1-Palmitoylglycerophosphocholine => pmet_PEPALM_HSASBCt | cytosol | - | ATP8B1 or ATP8B2 or ABCA1 | -
Transport of 1-Palmitoylglycerophosphocholine (No1) | 2.1786e-06 prot_O43520 [extracellular] + pmet_PEPALM_HSASBCt [cytosol] => ADP [cytosol] + H+ [cytosol] + Pi [cytosol] + 1-Palmitoylglycerophosphocholine [extracellular] | several | - | ATP8B1 | -
Transport of 1-Palmitoylglycerophosphocholine (No2) | 2.1786e-06 prot_P98198 [extracellular] + pmet_PEPALM_HSASBCt [cytosol] => ADP [cytosol] + H+ [cytosol] + Pi [cytosol] + 1-Palmitoylglycerophosphocholine [extracellular] | several | - | ATP8B2 | -
Transport of 1-Palmitoylglycerophosphocholine (No3) | 2.1786e-06 prot_O95477 [extracellular] + pmet_PEPALM_HSASBCt [cytosol] => ADP [cytosol] + H+ [cytosol] + Pi [cytosol] + 1-Palmitoylglycerophosphocholine [extracellular] | several | - | ABCA1 | -
Transport of 1-Palmitoleoylglycerophosphocholine (Delta 9), Vescicular | 1-Palmitoleoylglycerophosphocholine (Delta 9) [extracellular] => 1-Palmitoleoylglycerophosphocholine (Delta 9) [cytosol] | several | 3.6.3.44, 3.6.3.1 | - | -
Transport of 1-Palmitoleoylglycerophosphocholine (Delta 9) (arm) | ATP + H2O + 1-Palmitoleoylglycerophosphocholine (Delta 9) => pmet_PCHOLPALME-HSABCt | cytosol | - | ATP8B1 or ATP8B2 or ABCA1 | -
Transport of 1-Palmitoleoylglycerophosphocholine (Delta 9) (No1) | 2.1786e-06 prot_O43520 [extracellular] + pmet_PCHOLPALME-HSABCt [cytosol] => ADP [cytosol] + H+ [cytosol] + Pi [cytosol] + 1-Palmitoleoylglycerophosphocholine (Delta 9) [extracellular] | several | - | ATP8B1 | -
Transport of 1-Palmitoleoylglycerophosphocholine (Delta 9) (No2) | 2.1786e-06 prot_P98198 [extracellular] + pmet_PCHOLPALME-HSABCt [cytosol] => ADP [cytosol] + H+ [cytosol] + Pi [cytosol] + 1-Palmitoleoylglycerophosphocholine (Delta 9) [extracellular] | several | - | ATP8B2 | -
Transport of 1-Palmitoleoylglycerophosphocholine (Delta 9) (No3) | 2.1786e-06 prot_O95477 [extracellular] + pmet_PCHOLPALME-HSABCt [cytosol] => ADP [cytosol] + H+ [cytosol] + Pi [cytosol] + 1-Palmitoleoylglycerophosphocholine (Delta 9) [extracellular] | several | - | ABCA1 | -
Transport of 1-Stearoylglycerophosphocholine, Vescicular | 1-Stearoylglycerophosphocholine [extracellular] => 1-Stearoylglycerophosphocholine [cytosol] | several | 3.6.3.44, 3.6.3.1 | - | -
Transport of 1-Stearoylglycerophosphocholine (arm) | ATP + H2O + 1-Stearoylglycerophosphocholine => pmet_PCHOLSTE_HSABCt | cytosol | - | ATP8B1 or ATP8B2 or ABCA1 | -
Transport of 1-Stearoylglycerophosphocholine (No1) | 2.1786e-06 prot_O43520 [extracellular] + pmet_PCHOLSTE_HSABCt [cytosol] => ADP [cytosol] + H+ [cytosol] + Pi [cytosol] + 1-Stearoylglycerophosphocholine [extracellular] | several | - | ATP8B1 | -
Transport of 1-Stearoylglycerophosphocholine (No2) | 2.1786e-06 prot_P98198 [extracellular] + pmet_PCHOLSTE_HSABCt [cytosol] => ADP [cytosol] + H+ [cytosol] + Pi [cytosol] + 1-Stearoylglycerophosphocholine [extracellular] | several | - | ATP8B2 | -
Transport of 1-Stearoylglycerophosphocholine (No3) | 2.1786e-06 prot_O95477 [extracellular] + pmet_PCHOLSTE_HSABCt [cytosol] => ADP [cytosol] + H+ [cytosol] + Pi [cytosol] + 1-Stearoylglycerophosphocholine [extracellular] | several | - | ABCA1 | -
Transport of 1-Didecanoylglycerophosphoethanolamine (C12:0 Pe), Vescicular | 1-Didecanoylglycerophosphoethanolamine (C12:0 Pe) [extracellular] => 1-Didecanoylglycerophosphoethanolamine (C12:0 Pe) [cytosol] | several | 3.6.3.44, 3.6.3.1 | - | -
Transport of 1-Didecanoylglycerophosphoethanolamine (C12:0 Pe) (arm) | ATP + H2O + 1-Didecanoylglycerophosphoethanolamine (C12:0 Pe) => pmet_PE12_HSABCt | cytosol | - | ATP11A or ATP11C | -
Transport of 1-Didecanoylglycerophosphoethanolamine (C12:0 Pe) (No1) | pmet_PE12_HSABCt [cytosol] + 2.1786e-06 prot_P98196 [extracellular] => ADP [cytosol] + H+ [cytosol] + Pi [cytosol] + 1-Didecanoylglycerophosphoethanolamine (C12:0 Pe) [extracellular] | several | - | ATP11A | -
Transport of 1-Didecanoylglycerophosphoethanolamine (C12:0 Pe) (No2) | pmet_PE12_HSABCt [cytosol] + 2.1786e-06 prot_Q8NB49 [extracellular] => ADP [cytosol] + H+ [cytosol] + Pi [cytosol] + 1-Didecanoylglycerophosphoethanolamine (C12:0 Pe) [extracellular] | several | - | ATP11C | -
Transport of 1-Tridecanoylglycerophosphoethanolamine (C13:0 Pe), Vescicular | 1-Tridecanoylglycerophosphoethanolamine (C13:0 Pe) [extracellular] => 1-Tridecanoylglycerophosphoethanolamine (C13:0 Pe) [cytosol] | several | 3.6.3.44, 3.6.3.1 | - | -
Transport of 1-Tridecanoylglycerophosphoethanolamine (C13:0 Pe) (arm) | ATP + H2O + 1-Tridecanoylglycerophosphoethanolamine (C13:0 Pe) => pmet_Pe13_HSABCt | cytosol | - | ATP11A or ATP11C | -
Transport of 1-Tridecanoylglycerophosphoethanolamine (C13:0 Pe) (No1) | 2.1786e-06 prot_P98196 [extracellular] + pmet_Pe13_HSABCt [cytosol] => ADP [cytosol] + H+ [cytosol] + Pi [cytosol] + 1-Tridecanoylglycerophosphoethanolamine (C13:0 Pe) [extracellular] | several | - | ATP11A | -
Transport of 1-Tridecanoylglycerophosphoethanolamine (C13:0 Pe) (No2) | 2.1786e-06 prot_Q8NB49 [extracellular] + pmet_Pe13_HSABCt [cytosol] => ADP [cytosol] + H+ [cytosol] + Pi [cytosol] + 1-Tridecanoylglycerophosphoethanolamine (C13:0 Pe) [extracellular] | several | - | ATP11C | -
Transport of 1-Myristoylglycerophosphoethanolamine (C14:0 Pe), Vescicular | 1-Myristoylglycerophosphoethanolamine (C14:0 Pe) [extracellular] => 1-Myristoylglycerophosphoethanolamine (C14:0 Pe) [cytosol] | several | 3.6.3.44, 3.6.3.1 | - | -
Transport of 1-Myristoylglycerophosphoethanolamine (C14:0 Pe) (arm) | ATP + H2O + 1-Myristoylglycerophosphoethanolamine (C14:0 Pe) => pmet_PE14_HSABCt | cytosol | - | ATP11A or ATP11C | -
Transport of 1-Myristoylglycerophosphoethanolamine (C14:0 Pe) (No1) | 2.1786e-06 prot_P98196 [extracellular] + pmet_PE14_HSABCt [cytosol] => ADP [cytosol] + H+ [cytosol] + Pi [cytosol] + 1-Myristoylglycerophosphoethanolamine (C14:0 Pe) [extracellular] | several | - | ATP11A | -
Transport of 1-Myristoylglycerophosphoethanolamine (C14:0 Pe) (No2) | 2.1786e-06 prot_Q8NB49 [extracellular] + pmet_PE14_HSABCt [cytosol] => ADP [cytosol] + H+ [cytosol] + Pi [cytosol] + 1-Myristoylglycerophosphoethanolamine (C14:0 Pe) [extracellular] | several | - | ATP11C | -
Transport of 1-Pentadecanoylglycerophosphoethanolamine (C15:0 Pe), Vescicular | 1-Pentadecanoylglycerophosphoethanolamine (C15:0 Pe) [extracellular] => 1-Pentadecanoylglycerophosphoethanolamine (C15:0 Pe) [cytosol] | several | 3.6.3.44, 3.6.3.1 | - | -
Transport of 1-Pentadecanoylglycerophosphoethanolamine (C15:0 Pe) (arm) | ATP + H2O + 1-Pentadecanoylglycerophosphoethanolamine (C15:0 Pe) => pmet_PE15_HSABCt | cytosol | - | ATP11A or ATP11C | -
Transport of 1-Pentadecanoylglycerophosphoethanolamine (C15:0 Pe) (No1) | 2.1786e-06 prot_P98196 [extracellular] + pmet_PE15_HSABCt [cytosol] => ADP [cytosol] + H+ [cytosol] + Pi [cytosol] + 1-Pentadecanoylglycerophosphoethanolamine (C15:0 Pe) [extracellular] | several | - | ATP11A | -
Transport of 1-Pentadecanoylglycerophosphoethanolamine (C15:0 Pe) (No2) | 2.1786e-06 prot_Q8NB49 [extracellular] + pmet_PE15_HSABCt [cytosol] => ADP [cytosol] + H+ [cytosol] + Pi [cytosol] + 1-Pentadecanoylglycerophosphoethanolamine (C15:0 Pe) [extracellular] | several | - | ATP11C | -
Transport of 1-Hexadecenoylglycerophosphoethanolamine (C16:1 Pe, Delta 9), Vescicular | 1-Hexadecenoylglycerophosphoethanolamine (C16:1 Pe, Delta 9) [extracellular] => 1-Hexadecenoylglycerophosphoethanolamine (C16:1 Pe, Delta 9) [cytosol] | several | 3.6.3.44, 3.6.3.1 | - | -
Transport of 1-Hexadecenoylglycerophosphoethanolamine (C16:1 Pe, Delta 9) (arm) | ATP + H2O + 1-Hexadecenoylglycerophosphoethanolamine (C16:1 Pe, Delta 9) => pmet_PE161_HSABCt | cytosol | - | ATP11A or ATP11C | -
Transport of 1-Hexadecenoylglycerophosphoethanolamine (C16:1 Pe, Delta 9) (No1) | 2.1786e-06 prot_P98196 [extracellular] + pmet_PE161_HSABCt [cytosol] => ADP [cytosol] + H+ [cytosol] + Pi [cytosol] + 1-Hexadecenoylglycerophosphoethanolamine (C16:1 Pe, Delta 9) [extracellular] | several | - | ATP11A | -
Transport of 1-Hexadecenoylglycerophosphoethanolamine (C16:1 Pe, Delta 9) (No2) | 2.1786e-06 prot_Q8NB49 [extracellular] + pmet_PE161_HSABCt [cytosol] => ADP [cytosol] + H+ [cytosol] + Pi [cytosol] + 1-Hexadecenoylglycerophosphoethanolamine (C16:1 Pe, Delta 9) [extracellular] | several | - | ATP11C | -
Transport of 1-Heptadecanoylglycerophosphoethanolamine (C17:0 Pe), Vescicular | 1-Heptadecanoylglycerophosphoethanolamine (C17:0 Pe) [extracellular] => 1-Heptadecanoylglycerophosphoethanolamine (C17:0 Pe) [cytosol] | several | 3.6.3.44, 3.6.3.1 | - | -
Transport of 1-Heptadecanoylglycerophosphoethanolamine (C17:0 Pe) (arm) | ATP + H2O + 1-Heptadecanoylglycerophosphoethanolamine (C17:0 Pe) => pmet_PE17_HSABCt | cytosol | - | ATP11A or ATP11C | -
Transport of 1-Heptadecanoylglycerophosphoethanolamine (C17:0 Pe) (No1) | 2.1786e-06 prot_P98196 [extracellular] + pmet_PE17_HSABCt [cytosol] => ADP [cytosol] + H+ [cytosol] + Pi [cytosol] + 1-Heptadecanoylglycerophosphoethanolamine (C17:0 Pe) [extracellular] | several | - | ATP11A | -
Transport of 1-Heptadecanoylglycerophosphoethanolamine (C17:0 Pe) (No2) | 2.1786e-06 prot_Q8NB49 [extracellular] + pmet_PE17_HSABCt [cytosol] => ADP [cytosol] + H+ [cytosol] + Pi [cytosol] + 1-Heptadecanoylglycerophosphoethanolamine (C17:0 Pe) [extracellular] | several | - | ATP11C | -
1-Eicosatrienoylglycerophosphoethanolamine (Delta 11, 14, 17), Lpe (20:3), Vescicular | 1-Eicosatrienoylglycerophosphoethanolamine (Delta 11, 14, 17), Lpe (20:3) [extracellular] => 1-Eicosatrienoylglycerophosphoethanolamine (Delta 11, 14, 17), Lpe (20:3) [cytosol] | several | 3.6.3.44, 3.6.3.1 | - | -
1-Eicosatrienoylglycerophosphoethanolamine (Delta 11, 14, 17), Lpe (20:3) (arm) | ATP + H2O + 1-Eicosatrienoylglycerophosphoethanolamine (Delta 11, 14, 17), Lpe (20:3) => pmet_PE203_HSABCt | cytosol | - | ATP11A or ATP11C | -
1-Eicosatrienoylglycerophosphoethanolamine (Delta 11, 14, 17), Lpe (20:3) (No1) | 2.1786e-06 prot_P98196 [extracellular] + pmet_PE203_HSABCt [cytosol] => ADP [cytosol] + H+ [cytosol] + Pi [cytosol] + 1-Eicosatrienoylglycerophosphoethanolamine (Delta 11, 14, 17), Lpe (20:3) [extracellular] | several | - | ATP11A | -
1-Eicosatrienoylglycerophosphoethanolamine (Delta 11, 14, 17), Lpe (20:3) (No2) | 2.1786e-06 prot_Q8NB49 [extracellular] + pmet_PE203_HSABCt [cytosol] => ADP [cytosol] + H+ [cytosol] + Pi [cytosol] + 1-Eicosatrienoylglycerophosphoethanolamine (Delta 11, 14, 17), Lpe (20:3) [extracellular] | several | - | ATP11C | -
Transport of 1-Docosahexenoylglyceroethanolamine (Delta 4, 7, 10, 13, 16, 19), Lpe (22:6), Vescicular | 1-Docosahexenoylglyceroethanolamine (Delta 4, 7, 10, 13, 16, 19), Lpe (22:6) [extracellular] => 1-Docosahexenoylglyceroethanolamine (Delta 4, 7, 10, 13, 16, 19), Lpe (22:6) [cytosol] | several | 3.6.3.44, 3.6.3.1 | - | -
Transport of 1-Docosahexenoylglyceroethanolamine (Delta 4, 7, 10, 13, 16, 19), Lpe (22:6) (arm) | ATP + H2O + 1-Docosahexenoylglyceroethanolamine (Delta 4, 7, 10, 13, 16, 19), Lpe (22:6) => pmet_PE226_HSABCt | cytosol | - | ATP11A or ATP11C | -
Transport of 1-Docosahexenoylglyceroethanolamine (Delta 4, 7, 10, 13, 16, 19), Lpe (22:6) (No1) | 2.1786e-06 prot_P98196 [extracellular] + pmet_PE226_HSABCt [cytosol] => ADP [cytosol] + H+ [cytosol] + Pi [cytosol] + 1-Docosahexenoylglyceroethanolamine (Delta 4, 7, 10, 13, 16, 19), Lpe (22:6) [extracellular] | several | - | ATP11A | -
Transport of 1-Docosahexenoylglyceroethanolamine (Delta 4, 7, 10, 13, 16, 19), Lpe (22:6) (No2) | 2.1786e-06 prot_Q8NB49 [extracellular] + pmet_PE226_HSABCt [cytosol] => ADP [cytosol] + H+ [cytosol] + Pi [cytosol] + 1-Docosahexenoylglyceroethanolamine (Delta 4, 7, 10, 13, 16, 19), Lpe (22:6) [extracellular] | several | - | ATP11C | -
Transport of 2-Linoleoylglycerophosphoethanolamine, Vescicular | 2-Linoleoylglycerophosphoethanolamine [extracellular] => 2-Linoleoylglycerophosphoethanolamine [cytosol] | several | 3.6.3.44, 3.6.3.1 | - | -
Transport of 2-Linoleoylglycerophosphoethanolamine (arm) | ATP + H2O + 2-Linoleoylglycerophosphoethanolamine => pmet_PE2LINL_HSABCt | cytosol | - | ATP11A or ATP11C | -
Transport of 2-Linoleoylglycerophosphoethanolamine (No1) | 2.1786e-06 prot_P98196 [extracellular] + pmet_PE2LINL_HSABCt [cytosol] => ADP [cytosol] + H+ [cytosol] + Pi [cytosol] + 2-Linoleoylglycerophosphoethanolamine [extracellular] | several | - | ATP11A | -
Transport of 2-Linoleoylglycerophosphoethanolamine (No2) | 2.1786e-06 prot_Q8NB49 [extracellular] + pmet_PE2LINL_HSABCt [cytosol] => ADP [cytosol] + H+ [cytosol] + Pi [cytosol] + 2-Linoleoylglycerophosphoethanolamine [extracellular] | several | - | ATP11C | -
Transport of 1-Arachidonoyl-Sn-Glycero-3-Phosphoethanolamine, Vescicular | 1-Arachidonoyl-Sn-Glycero-3-Phosphoethanolamine [extracellular] => 1-Arachidonoyl-Sn-Glycero-3-Phosphoethanolamine [cytosol] | several | 3.6.3.44, 3.6.3.1 | - | -
Transport of 1-Arachidonoyl-Sn-Glycero-3-Phosphoethanolamine (arm) | ATP + H2O + 1-Arachidonoyl-Sn-Glycero-3-Phosphoethanolamine => pmet_PEAR_HSABCt | cytosol | - | ATP11A or ATP11C | -
Transport of 1-Arachidonoyl-Sn-Glycero-3-Phosphoethanolamine (No1) | 2.1786e-06 prot_P98196 [extracellular] + pmet_PEAR_HSABCt [cytosol] => ADP [cytosol] + H+ [cytosol] + Pi [cytosol] + 1-Arachidonoyl-Sn-Glycero-3-Phosphoethanolamine [extracellular] | several | - | ATP11A | -
Transport of 1-Arachidonoyl-Sn-Glycero-3-Phosphoethanolamine (No2) | 2.1786e-06 prot_Q8NB49 [extracellular] + pmet_PEAR_HSABCt [cytosol] => ADP [cytosol] + H+ [cytosol] + Pi [cytosol] + 1-Arachidonoyl-Sn-Glycero-3-Phosphoethanolamine [extracellular] | several | - | ATP11C | -
Transport of 1-Dihomo-Linolenoylglycerophosphoethanolamine (20:3, Delta 8, 11, 14), Vescicular | 1-Dihomo-Linolenoylglycerophosphoethanolamine (20:3, Delta 8, 11, 14) [extracellular] => 1-Dihomo-Linolenoylglycerophosphoethanolamine (20:3, Delta 8, 11, 14) [cytosol] | several | 3.6.3.44, 3.6.3.1 | - | -
Transport of 1-Dihomo-Linolenoylglycerophosphoethanolamine (20:3, Delta 8, 11, 14) (arm) | ATP + H2O + 1-Dihomo-Linolenoylglycerophosphoethanolamine (20:3, Delta 8, 11, 14) => pmet_PEDH203_HSABCt | cytosol | - | ATP11A or ATP11C | -
Transport of 1-Dihomo-Linolenoylglycerophosphoethanolamine (20:3, Delta 8, 11, 14) (No1) | 2.1786e-06 prot_P98196 [extracellular] + pmet_PEDH203_HSABCt [cytosol] => ADP [cytosol] + H+ [cytosol] + Pi [cytosol] + 1-Dihomo-Linolenoylglycerophosphoethanolamine (20:3, Delta 8, 11, 14) [extracellular] | several | - | ATP11A | -
Transport of 1-Dihomo-Linolenoylglycerophosphoethanolamine (20:3, Delta 8, 11, 14) (No2) | 2.1786e-06 prot_Q8NB49 [extracellular] + pmet_PEDH203_HSABCt [cytosol] => ADP [cytosol] + H+ [cytosol] + Pi [cytosol] + 1-Dihomo-Linolenoylglycerophosphoethanolamine (20:3, Delta 8, 11, 14) [extracellular] | several | - | ATP11C | -
Transport of 1-Linoleoylglycerophosphoethanolamine (Delta 9, 12), Vescicular | 1-Linoleoylglycerophosphoethanolamine (Delta 9,12) [extracellular] => 1-Linoleoylglycerophosphoethanolamine (Delta 9,12) [cytosol] | several | 3.6.3.44, 3.6.3.1 | - | -
Transport of 1-Linoleoylglycerophosphoethanolamine (Delta 9, 12) (arm) | ATP + H2O + 1-Linoleoylglycerophosphoethanolamine (Delta 9,12) => pmet_PELINL_HSABCt | cytosol | - | ATP11A or ATP11C | -
Transport of 1-Linoleoylglycerophosphoethanolamine (Delta 9, 12) (No1) | 2.1786e-06 prot_P98196 [extracellular] + pmet_PELINL_HSABCt [cytosol] => ADP [cytosol] + H+ [cytosol] + Pi [cytosol] + 1-Linoleoylglycerophosphoethanolamine (Delta 9,12) [extracellular] | several | - | ATP11A | -
Transport of 1-Linoleoylglycerophosphoethanolamine (Delta 9, 12) (No2) | 2.1786e-06 prot_Q8NB49 [extracellular] + pmet_PELINL_HSABCt [cytosol] => ADP [cytosol] + H+ [cytosol] + Pi [cytosol] + 1-Linoleoylglycerophosphoethanolamine (Delta 9,12) [extracellular] | several | - | ATP11C | -
Transport of 1-Oleoylglycerophosphoethanolamine (Delta 9), Vescicular | 1-Oleoylglycerophosphoethanolamine (Delta 9) [extracellular] => 1-Oleoylglycerophosphoethanolamine (Delta 9) [cytosol] | several | 3.6.3.1 | - | -
Transport of 1-Oleoylglycerophosphoethanolamine (Delta 9) (arm) | ATP + H2O + 1-Oleoylglycerophosphoethanolamine (Delta 9) => pmet_PEOLE_HSABCt | cytosol | - | ATP11A or ATP11C | -
Transport of 1-Oleoylglycerophosphoethanolamine (Delta 9) (No1) | 2.1786e-06 prot_P98196 [extracellular] + pmet_PEOLE_HSABCt [cytosol] => ADP [cytosol] + H+ [cytosol] + Pi [cytosol] + 1-Oleoylglycerophosphoethanolamine (Delta 9) [extracellular] | several | - | ATP11A | -
Transport of 1-Oleoylglycerophosphoethanolamine (Delta 9) (No2) | 2.1786e-06 prot_Q8NB49 [extracellular] + pmet_PEOLE_HSABCt [cytosol] => ADP [cytosol] + H+ [cytosol] + Pi [cytosol] + 1-Oleoylglycerophosphoethanolamine (Delta 9) [extracellular] | several | - | ATP11C | -
Transport of 1-Palmitoylglycerophosphoethanolamine, Vescicular | 1-Palmitoylglycerophosphoethanolamine [extracellular] => 1-Palmitoylglycerophosphoethanolamine [cytosol] | several | 3.6.3.1 | - | -
Transport of 1-Palmitoylglycerophosphoethanolamine (arm) | ATP + H2O + 1-Palmitoylglycerophosphoethanolamine => pmet_PELPALM_HSABCt | cytosol | - | ATP11A or ATP11C | -
Transport of 1-Palmitoylglycerophosphoethanolamine (No1) | 2.1786e-06 prot_P98196 [extracellular] + pmet_PELPALM_HSABCt [cytosol] => ADP [cytosol] + H+ [cytosol] + Pi [cytosol] + 1-Palmitoylglycerophosphoethanolamine [extracellular] | several | - | ATP11A | -
Transport of 1-Palmitoylglycerophosphoethanolamine (No2) | 2.1786e-06 prot_Q8NB49 [extracellular] + pmet_PELPALM_HSABCt [cytosol] => ADP [cytosol] + H+ [cytosol] + Pi [cytosol] + 1-Palmitoylglycerophosphoethanolamine [extracellular] | several | - | ATP11C | -
Transport of 1-Stearoylglycerophosphoethanolamine, Vescicular | 1-Stearoylglycerophosphoethanolamine [extracellular] => 1-Stearoylglycerophosphoethanolamine [cytosol] | several | 3.6.3.1 | - | -
Transport of 1-Stearoylglycerophosphoethanolamine (arm) | ATP + H2O + 1-Stearoylglycerophosphoethanolamine => pmet_PESTE_HSABCt | cytosol | - | ATP11A or ATP11C | -
Transport of 1-Stearoylglycerophosphoethanolamine (No1) | 2.1786e-06 prot_P98196 [extracellular] + pmet_PESTE_HSABCt [cytosol] => ADP [cytosol] + H+ [cytosol] + Pi [cytosol] + 1-Stearoylglycerophosphoethanolamine [extracellular] | several | - | ATP11A | -
Transport of 1-Stearoylglycerophosphoethanolamine (No2) | 2.1786e-06 prot_Q8NB49 [extracellular] + pmet_PESTE_HSABCt [cytosol] => ADP [cytosol] + H+ [cytosol] + Pi [cytosol] + 1-Stearoylglycerophosphoethanolamine [extracellular] | several | - | ATP11C | -

Subsystem: Transport reactions